Reactions with no subsystem in an organism or community that the file does not name
Subsystem of CR_GAPFILLED (AmDeep/Metabolic-Modelling-Project), a genome-scale metabolic model of an organism or community that the file does not name. It holds 33 reactions and 8 genes.

- Glyoxalate + L-Methionine <-> Glycine + 4-methylthio 2-oxobutyrate in the cytosol. L-Methionine:glyoxylate aminotransferase (EC 2.6.1.73), no gene assigned.
- 0.0001 2,3-dimethoxy-5-methyl-6-[(2E,6E,10E,14E,18E,22E,26E,30E)-3,7,11,15,19,23,27,31,35-nonamethylhexatriaconta-2,6,10,14,18,22,26,30,34-nonaen-1-yl]benzene-1,4-diol [cytosol] + 0.0001 5-10-Methylenetetrahydrofolate [cytosol] + 0.086 cis-Aconitate [cytosol] + 0.049 L-Tyrosine [cytosol] + 0.0001 FAD [cytosol] + 0.000543 S-Adenosyl-L-methionine [cytosol] + 0.00013 NADP [cytosol] + 0.11 L-Arginine [cytosol] + 0.000136 CoA [cytosol] + 0.096 L-Proline [cytosol] + 0.13 Glycerol-3-phosphate [cytosol] + 0.029 L-Cysteine [cytosol] + 0.329 Palmitate [cytosol] + 0.076 Ferulate [cytosol] + 0.098 L-Aspartate [cytosol] + 0.0003 NAD [cytosol] + 0.011 ocdca [cytosol] + 0.127 L-Valine [cytosol] + 30 H2O [cytosol] + 0.766 UDP-xylose [cytosol] + 0.0001 10-Formyltetrahydrofolate [cytosol] + 0.03 TTP [cytosol] + 0.027 UTP [cytosol] + 30.027 ATP [cytosol] + 0.0001 NADPH [cytosol] + 0.026 dGTP [cytosol] + 0.039 L-Lactate [cytosol] + 0.096 L-Threonine [cytosol] + 0.0001 BIOT [cytosol] + 0.000155 Plastoquinol-9 [cytosol] + 0.026 CTP [cytosol] + 0.071 L-Glutamine [cytosol] + 0.03 dATP [cytosol] + 0.00015 NADH [cytosol] + 0.038 L-Histidine [cytosol] + 0.13 L-Glutamate [cytosol] + 0.015 Oleate [cytosol] + 0.083 L-Isoleucine [cytosol] + 0.0001 5-10-Methenyltetrahydrofolate [cytosol] + 0.0001 Pyridoxal phosphate [cytosol] + 0.096 L-Lysine [cytosol] + 0.0001 Tetrahydrofolate [cytosol] + 0.037 L-Malate [cytosol] + 0.0001 FMN [cytosol] + 0.0001 5-Formyltetrahydrofolate [cytosol] + 0.024 L-Tryptophan [cytosol] + 0.049 L-Methionine [cytosol] + 0.0377 beta-D-Ribofuranose [cytosol] + 0.55 4-Coumarate [cytosol] + 0.001 Phosphopantetheine [cytosol] + 0.0757 Oxaloacetate [cytosol] + 0.056 L-Asparagine [cytosol] + 1.59 ALPHA-D-GLUCOSE [cytosol] + 0.000975 Phytonadiol [d0] + 0.074 L-Phenylalanine [cytosol] + 0.161 L-Alanine [cytosol] + 0.0001 5-Methyltetrahydrofolate [cytosol] + 0.026 dCTP [cytosol] + 0.2271 FRUCTOSE [cytosol] + 0.026 GTP [cytosol] + 0.1 L-Serine [cytosol] + 0.172 L-Leucine [cytosol] + 0.013 Citrate [cytosol] + 0.15 Glycine [cytosol] + 0.307 K+ [cytosol] + 0.0001 TPP [cytosol] + 0.21 Cl- [cytosol] -> 0.766 UDP [cytosol] + Biomass [cytosol] + 30 Phosphate [cytosol] + 0.218 PPi [cytosol] + 30 ADP [cytosol] + 30 H+ [cytosol]. Plant Leaf (Core) auto biomass, no gene assigned.
- 0.098 L-Aspartate [cytosol] + 0.0003 NAD [cytosol] + 0.011 ocdca [cytosol] + 0.127 L-Valine [cytosol] + 30 H2O [cytosol] + 0.766 UDP-xylose [cytosol] + 0.0001 10-Formyltetrahydrofolate [cytosol] + 0.027 UTP [cytosol] + 0.03 TTP [cytosol] + 30.027 ATP [cytosol] + 0.0001 NADPH [cytosol] + 0.0026 beta-Carotene [cytosol] + 0.026 dGTP [cytosol] + 0.039 L-Lactate [cytosol] + 0.096 L-Threonine [cytosol] + 0.0001 BIOT [cytosol] + 0.026 CTP [cytosol] + 0.000155 Plastoquinol-9 [cytosol] + 0.071 L-Glutamine [cytosol] + 0.03 dATP [cytosol] + 0.0001 2,3-dimethoxy-5-methyl-6-[(2E,6E,10E,14E,18E,22E,26E,30E)-3,7,11,15,19,23,27,31,35-nonamethylhexatriaconta-2,6,10,14,18,22,26,30,34-nonaen-1-yl]benzene-1,4-diol [cytosol] + 0.0001 5-10-Methylenetetrahydrofolate [cytosol] + 0.086 cis-Aconitate [cytosol] + 0.0001 FAD [cytosol] + 0.049 L-Tyrosine [cytosol] + 0.000543 S-Adenosyl-L-methionine [cytosol] + 0.0066 L-Ascorbate [cytosol] + 0.00013 NADP [cytosol] + 0.11 L-Arginine [cytosol] + 0.000136 CoA [cytosol] + 0.096 L-Proline [cytosol] + 0.13 Glycerol-3-phosphate [cytosol] + 0.029 L-Cysteine [cytosol] + 0.329 Palmitate [cytosol] + 0.076 Ferulate [cytosol] + 0.00033 Vitamin E [cytosol] + 0.001 Phosphopantetheine [cytosol] + 0.0757 Oxaloacetate [cytosol] + 1.59 ALPHA-D-GLUCOSE [cytosol] + 0.056 L-Asparagine [cytosol] + 0.074 L-Phenylalanine [cytosol] + 0.000975 Phytonadiol [d0] + 0.161 L-Alanine [cytosol] + 0.0001 5-Methyltetrahydrofolate [cytosol] + 0.026 dCTP [cytosol] + 0.2271 FRUCTOSE [cytosol] + 0.026 GTP [cytosol] + 0.172 L-Leucine [cytosol] + 0.1 L-Serine [cytosol] + 0.013 Citrate [cytosol] + 0.15 Glycine [cytosol] + 0.307 K+ [cytosol] + 0.0001 TPP [cytosol] + 0.21 Cl- [cytosol] + 0.00015 NADH [cytosol] + 0.038 L-Histidine [cytosol] + 0.13 L-Glutamate [cytosol] + 0.015 Oleate [cytosol] + 0.083 L-Isoleucine [cytosol] + 0.0001 5-10-Methenyltetrahydrofolate [cytosol] + 0.0001 Pyridoxal phosphate [cytosol] + 0.096 L-Lysine [cytosol] + 0.0001 Tetrahydrofolate [cytosol] + 0.037 L-Malate [cytosol] + 0.0001 FMN [cytosol] + 0.0001 5-Formyltetrahydrofolate [cytosol] + 0.049 L-Methionine [cytosol] + 0.024 L-Tryptophan [cytosol] + 0.0377 beta-D-Ribofuranose [cytosol] + 0.55 4-Coumarate [cytosol] -> Biomass [cytosol] + 30 Phosphate [cytosol] + 0.218 PPi [cytosol] + 30 ADP [cytosol] + 30 H+ [cytosol] + 0.766 UDP [cytosol]. Plant Leaf auto biomass, no gene assigned.
- Pyruvate + L-Methionine <-> L-Alanine + 4-methylthio 2-oxobutyrate in the cytosol. R15-RXN (EC 2.6.1.88), no gene assigned.
- UDP-glucose + Pyridoxol <-> UDP + 5'-O-beta-D-Glucosylpyridoxine in the cytosol. UDPglucose:pyridoxine 5'-O-beta-D-glucosyltransferase (EC 2.4.1.160), no gene assigned.
- 2 H2O + 2 H+ + 3 Malonyl-CoA -> 2 O2 + 2 CoA + 2 CO2 + Pimeloyl-CoA in the cytosol. Hypothetical enzyme, no gene assigned.
- ATP + CoA + Nervonic acid -> PPi + AMP + Nervonoyl-CoA in the d0. 15-tetracosenoate-CoA ligase (EC 6.2.1.3), no gene assigned.
- ATP + CoA + Nervonic acid -> PPi + AMP + Nervonoyl-CoA in the r0. 15-tetracosenoate-CoA ligase (EC 6.2.1.3), no gene assigned.
- ATP + CoA + Nervonic acid -> PPi + AMP + Nervonoyl-CoA in the compartment x0. 15-tetracosenoate-CoA ligase (EC 6.2.1.3), no gene assigned.
- Acetyl-CoA + L-Serine + H2S -> CoA + Acetate + L-Cysteine in the cytosol. CYSSYNMULTI-RXN, encoded by CHLREDRAFT_196886 and CHLREDRAFT_175651 and CHLREDRAFT_196485 and CHLREDRAFT_189320 and CHLREDRAFT_205985.
- Acetyl-CoA + L-Serine + H2S -> CoA + Acetate + L-Cysteine in the d0. CYSSYNMULTI-RXN, encoded by CHLREDRAFT_196886 and CHLREDRAFT_175651 and CHLREDRAFT_196485 and CHLREDRAFT_189320 and CHLREDRAFT_205985.
- Acetyl-CoA + L-Serine + H2S -> CoA + Acetate + L-Cysteine in the m0. CYSSYNMULTI-RXN, encoded by CHLREDRAFT_196886 and CHLREDRAFT_175651 and CHLREDRAFT_196485 and CHLREDRAFT_189320 and CHLREDRAFT_205985.
- ATP + NADPH + L-Glutamate + H+ <-> NADP + ADP + Phosphate + L-Glutamate5-semialdehyde in the cytosol. PROLINE-MULTI.c, encoded by CHLREDRAFT_189050 and CHLREDRAFT_170370.
- ATP + NADPH + L-Glutamate + H+ <-> NADP + ADP + Phosphate + L-Glutamate5-semialdehyde in the d0. PROLINE-MULTI.c_d0, encoded by CHLREDRAFT_189050 and CHLREDRAFT_170370.
- UDP-glucose + H+ + ABEE <-> UDP + p-PAPA-Glc in the cytosol. UDP-glucose:4-aminobenzoate acylglucosyltransferase, no gene assigned.
- ATP + CoA + Succinylbenzoate <-> ADP + Phosphate + Succinylbenzoyl-CoA in the d0. RXN-7614 (EC 6.2.1.26), no gene assigned.
- ATP + CoA + Succinylbenzoate <-> ADP + Phosphate + Succinylbenzoyl-CoA in the compartment x0. RXN-7614 (EC 6.2.1.26), no gene assigned.
- hn + Oxidized-ferredoxins + Plastocyanin-Reduced -> Oxidized-Plastocyanins + Reduced-ferredoxins in the d0. plastocyanin:ferredoxin oxidoreductase (light-dependent)_d0 (EC 1.97.1.12), no gene assigned.
- Isopentenyldiphosphate + all-trans-Heptaprenyl diphosphate -> PPi + H+ + (2E,6E,10E,14E,18E,22E,26E)-3,7,11,15,19,23,27,31-octamethyldotriaconta-2,6,10,14,18,22,26,30-octaen-1-yl diphosphate in the d0. OPPSYN-RXN (EC 2.5.1.-), encoded by CHLREDRAFT_182663.
- Isopentenyldiphosphate + (2E,6E,10E,14E,18E,22E,26E)-3,7,11,15,19,23,27,31-octamethyldotriaconta-2,6,10,14,18,22,26,30-octaen-1-yl diphosphate -> PPi + H+ + Solanesyl diphosphate in the d0. (E)-octaprenyl-diphosphate:isopentenyl-diphosphate (EC 2.5.1.-, 2.5.1.85, 2.5.1.84), encoded by CHLREDRAFT_182663.
- Isopentenyldiphosphate + Solanesyl diphosphate -> PPi + H+ + all trans Decaprenyl diphosphate in the d0. (E)-nonaprenyl-diphosphate:isopentenyl-diphosphatenonaprenyltranstransferase (EC 2.5.1.-), encoded by CHLREDRAFT_182663.
- Isopentenyldiphosphate + all-trans-Heptaprenyl diphosphate -> PPi + H+ + (2E,6E,10E,14E,18E,22E,26E)-3,7,11,15,19,23,27,31-octamethyldotriaconta-2,6,10,14,18,22,26,30-octaen-1-yl diphosphate in the m0. OPPSYN-RXN (EC 2.5.1.-), encoded by CHLREDRAFT_182663.
- Isopentenyldiphosphate + (2E,6E,10E,14E,18E,22E,26E)-3,7,11,15,19,23,27,31-octamethyldotriaconta-2,6,10,14,18,22,26,30-octaen-1-yl diphosphate -> PPi + H+ + Solanesyl diphosphate in the m0. (E)-octaprenyl-diphosphate:isopentenyl-diphosphate (EC 2.5.1.-, 2.5.1.85, 2.5.1.84), encoded by CHLREDRAFT_182663.
- Isopentenyldiphosphate + Solanesyl diphosphate -> PPi + H+ + all trans Decaprenyl diphosphate in the m0. (E)-nonaprenyl-diphosphate:isopentenyl-diphosphatenonaprenyltranstransferase (EC 2.5.1.-), encoded by CHLREDRAFT_182663.
- Isopentenyldiphosphate + all-trans-Heptaprenyl diphosphate -> PPi + H+ + (2E,6E,10E,14E,18E,22E,26E)-3,7,11,15,19,23,27,31-octamethyldotriaconta-2,6,10,14,18,22,26,30-octaen-1-yl diphosphate in the r0. OPPSYN-RXN (EC 2.5.1.-), encoded by CHLREDRAFT_182663.
- Isopentenyldiphosphate + (2E,6E,10E,14E,18E,22E,26E)-3,7,11,15,19,23,27,31-octamethyldotriaconta-2,6,10,14,18,22,26,30-octaen-1-yl diphosphate -> PPi + H+ + Solanesyl diphosphate in the r0. (E)-octaprenyl-diphosphate:isopentenyl-diphosphate (EC 2.5.1.-, 2.5.1.85, 2.5.1.84), encoded by CHLREDRAFT_182663.
- Isopentenyldiphosphate + Solanesyl diphosphate -> PPi + H+ + all trans Decaprenyl diphosphate in the r0. (E)-nonaprenyl-diphosphate:isopentenyl-diphosphatenonaprenyltranstransferase (EC 2.5.1.-), encoded by CHLREDRAFT_182663.
- ATP + 2 H+ + Red-Thioredoxin -> H2O + dATP + Ox-Thioredoxin in the cytosol. ATPReduct, no gene assigned.
- GTP + 2 H+ + Red-Thioredoxin -> H2O + dGTP + Ox-Thioredoxin in the cytosol. GTPReduct, no gene assigned.
- CTP + 2 H+ + Red-Thioredoxin -> H2O + dCTP + Ox-Thioredoxin in the cytosol. CTPReduct, no gene assigned.
- UTP + 2 H+ + Red-Thioredoxin -> H2O + dUTP + Ox-Thioredoxin in the cytosol. UTPReduct, no gene assigned.
- H+ + 5-Deoxyribose-1-phosphate <-> 5-deoxy-D-ribulose 1-phosphate in the cytosol. 5-deoxyribose-1-phosphate isomerase, no gene assigned.
- 5-deoxy-D-ribulose 1-phosphate <-> 2 H+ + Acetaldehyde + Glycerone-phosphate in the cytosol. 5-deoxyribulose-1-phosphate aldolase, no gene assigned.

Genes: CHLREDRAFT_182663, CHLREDRAFT_196886, CHLREDRAFT_175651, CHLREDRAFT_196485, CHLREDRAFT_189320, CHLREDRAFT_205985, CHLREDRAFT_189050, CHLREDRAFT_170370